One subsystem of Lactobacillus siliginis strain DSM 22696 (Tjmoutinho/Lactobacillus), a genome-scale metabolic model of Furfurilactobacillus siliginis: 4 reactions and 5 genes.
The model file names no subsystems; reactions are grouped by the subsystem or pathway that their identifiers have in BiGG, VMH, KEGG or MetaCyc, so a group may be only a fragment of its pathway.

1. L-cysteinylglycine dipeptidase, EC 3.4.11.1, 3.4.11.2, 3.4.11.23
   H2O + Cys-Gly ⇌ Glycine + L-Cysteine  (cytosol)
   Genes: (348151_._3_._peg_._174 or 348151_._3_._peg_._1796) or 348151_._3_._peg_._763

2. glutathione gamma-glutamylaminopeptidase, EC 2.3.2.2, 3.4.19.13
   L-Glutamate + Cys-Gly → H2O + GSH  (cytosol)

3. Glutathione:hydrogen-peroxide oxidoreductase, EC 1.11.1.9
   H2O2 + 2 GSH → 2 H2O + Oxidized glutathione  (cytosol)
   Genes: 348151_._3_._peg_._470 or 348151_._3_._peg_._470

4. Thiosulfate:thiol sulfurtransferase, EC 2.8.1.3
   2 GSH + H2S2O3 ⇌ H+ + Sulfite + Oxidized glutathione + H2S  (cytosol)
   Genes: 348151_._3_._peg_._1566

Subsystem: Glutathione metabolism